Pathway: ABC transporters - Wolbachia endosymbiont of Corcyra cephalonica
KEGG pathway wee02010
Organism: Wolbachia endosymbiont of Corcyra cephalonica (Prokaryotes > Bacteria > Alphaproteobacteria > Wolbachia)
Derived from the reference map by orthology, which does not show that the pathway is active here.
Class: Environmental Information Processing > Membrane transport

## Interactions and regulation (reference wiring, genes placed by orthology)
* Orthophosphate is linked to the complex of pstB + LOK48_05040 [pstA] + pstC + LOK48_01340 [pstS] (relation type not given).
* Fe3+ is linked to the complex of LOK48_00270 [afuC] + LOK48_04050 [afuB] + LOK48_02810 [afuA] (relation type not given).
* Lipoprotein is linked to the complex of LOK48_03545 [lolD] + LOK48_05415 [lolC_E_F] (relation type not given).
* Heme is linked to the complex of ccmA + LOK48_00880 [ccmB] + ccmC (relation type not given).
* Phospholipid is linked to the complex of LOK48_05220 [mlaF] + LOK48_05215 [mlaE] + LOK48_03045 [mlaC] + mlaD (relation type not given).
* Zinc cation is linked to the complex of LOK48_00680 [znuC] + LOK48_00800 [znuB] + LOK48_00675 [znuA] (relation type not given).
* Biotin is linked to LOK48_03105 [bioY] (relation type not given).
* Biotin is linked to LOK48_03105 [bioY] (relation type not given).

## Genes
* LOK48_02810: Fe(3+) ABC transporter substrate-binding protein [K02012]
* LOK48_04050: iron ABC transporter permease [K02011]
* LOK48_00270: ABC transporter ATP-binding protein [K02010; EC 7.2.2.7]
* LOK48_03045: ABC transporter substrate-binding protein [K07323]
* mlaD (LOK48_03430): outer membrane lipid asymmetry maintenance protein MlaD [K02067]
* LOK48_05215: ABC transporter permease [K02066]
* LOK48_05220: ATP-binding cassette domain-containing protein [K02065]
* LOK48_01340: substrate-binding domain-containing protein [K02040]
* pstC (LOK48_01795): phosphate ABC transporter permease subunit PstC [K02037]
* LOK48_05040: phosphate ABC transporter permease PstA [K02038]
* pstB (LOK48_00100): phosphate ABC transporter ATP-binding protein PstB [K02036; EC 7.3.2.1]
* LOK48_00675: zinc ABC transporter substrate-binding protein [K09815]
* LOK48_00800: metal ABC transporter permease [K09816]
* LOK48_00680: metal ABC transporter ATP-binding protein [K09817; EC 7.2.2.20]
* LOK48_03105: biotin transporter BioY [K03523]
* LOK48_05415: lipoprotein-releasing ABC transporter permease subunit [K09808]
* LOK48_03545: ABC transporter ATP-binding protein [K09810; EC 7.6.2.-]
* ccmC (LOK48_02545): heme ABC transporter permease CcmC [K02195]
* LOK48_00880: heme exporter protein CcmB [K02194]
* ccmA (LOK48_01425): heme ABC exporter ATP-binding protein CcmA [K02193; EC 7.6.2.5]
* LOK48_03720: type I secretion system permease/ATPase [K12536]
